One subsystem of a_aceti (swaldherr/dfba-microbedesign-leuven2023), a genome-scale metabolic model of Acetobacter aceti: 47 reactions and 72 genes.
The model file names no subsystems; reactions are grouped by the subsystem or pathway that their identifiers have in BiGG, VMH, KEGG or MetaCyc, so a group may be only a fragment of its pathway.

1. ATP:CMP phosphotransferase, EC 2.7.4.14, 2.7.4.25
   ATP + CMP + H+ <=> ADP + CDP  (cytosol)
   Genes: fig|435.5.peg.1740 or A0U92_07560

2. 2'-Deoxycytidine diphosphate:oxidized-thioredoxin 2'-oxidoreductase, EC 1.17.4.1
   CDP + trdrd => H2O + dCDP + trdox  (cytosol)
   Genes: fig|435.5.peg.2467 or A0U92_10845 or fig|435.5.peg.2468 or A0U92_10850

3. ATP:dCDP phosphotransferase, EC 2.7.4.6
   ATP + dCDP <=> ADP + dCTP  (cytosol)
   Genes: fig|435.5.peg.995 or A0U92_04355

4. dCTP aminohydrolase, EC 3.5.4.13
   H2O + H+ + dCTP => NH3 + dUTP  (cytosol)
   Genes: fig|435.5.peg.2101 or A0U92_09195

5. ATP:dUDP phosphotransferase, EC 2.7.4.6
   ATP + dUDP <=> ADP + dUTP  (cytosol)
   Genes: fig|435.5.peg.995 or A0U92_04355

6. dUTP nucleotidohydrolase, EC 3.6.1.19, 3.6.1.23
   H2O + dUTP => PPi + 2 H+ + dUMP  (cytosol)
   Genes: fig|435.5.peg.2201 or A0U92_09665

7. ATP:dUMP phosphotransferase, EC 2.7.4.4, 2.7.4.9
   ATP + H+ + dUMP <=> ADP + dUDP  (cytosol)
   Genes: fig|435.5.peg.1893 or A0U92_08260

8. 2'-Deoxyuridine 5'-monophosphate phosphohydrolase, EC 3.1.3.5
   H2O + dUMP => Phosphate + Deoxyuridine  (cytosol)
   Genes: fig|435.5.peg.1690 or A0U92_07340 or fig|435.5.peg.2289 or A0U92_10070

9. 5,10-methylenetetrahydrofolate,NADPH:dUMP C-methyltransferase, EC 2.1.1.148
   5-10-Methylenetetrahydrofolate + dUMP + FADH2 => FAD + H+ + Tetrahydrofolate + dTMP  (cytosol)

10. Thymidylate 5'-phosphohydrolase, EC 3.1.3.35, 3.1.3.5
   H2O + dTMP => Phosphate + Thymidine  (cytosol)
   Genes: fig|435.5.peg.1690 or A0U92_07340 or fig|435.5.peg.2289 or A0U92_10070

11. ATP:dTMP phosphotransferase, EC 2.7.4.12, 2.7.4.13, 2.7.4.9
   ATP + H+ + dTMP <=> ADP + dTDP  (cytosol)
   Genes: fig|435.5.peg.1893 or A0U92_08260

12. ATP:dTDP phosphotransferase, EC 2.7.4.6
   ATP + dTDP <=> ADP + TTP  (cytosol)
   Genes: fig|435.5.peg.995 or A0U92_04355

13. ATP:dCMP phosphotransferase, EC 2.7.4.14, 2.7.4.25
   ATP + H+ + dCMP <=> ADP + dCDP  (cytosol)
   Genes: fig|435.5.peg.1740 or A0U92_07560

14. NADPH:oxidized-thioredoxin oxidoreductase, EC 1.6.4.5, 1.8.1.9
   NADPH + H+ + trdox <=> NADP + trdrd  (cytosol)
   Genes: fig|435.5.peg.2694 or A0U92_11855 or fig|435.5.peg.693 or A0U92_03005

15. 2'-Deoxyuridine 5'-diphosphate:oxidized-thioredoxin 2'-oxidoreductase, EC 1.17.4.1
   UDP + trdrd => H2O + dUDP + trdox  (cytosol)
   Genes: fig|435.5.peg.2467 or A0U92_10845 or fig|435.5.peg.2468 or A0U92_10850

16. ATP:CDP phosphotransferase, EC 2.7.4.6
   ATP + CDP <=> ADP + CTP  (cytosol)
   Genes: fig|435.5.peg.995 or A0U92_04355

17. CTP aminohydrolase, EC 3.5.4.13
   H2O + CTP + H+ => NH3 + UTP  (cytosol)
   Genes: fig|435.5.peg.2101 or A0U92_09195

18. Uridine triphosphate pyrophosphohydrolase, EC 3.6.1.19, 3.6.1.8
   H2O + UTP => PPi + 2 H+ + UMP  (cytosol)
   Genes: fig|435.5.peg.2514 or A0U92_11045

19. Uridine 5'-monophosphate phosphohydrolase, EC 3.1.3.5
   H2O + UMP => Phosphate + Uridine  (cytosol)
   Genes: fig|435.5.peg.1690 or A0U92_07340 or fig|435.5.peg.2289 or A0U92_10070

20. ATP:UMP phosphotransferase, EC 2.7.4.14, 2.7.4.22, 2.7.4.4
   ATP + H+ + UMP <=> ADP + UDP  (cytosol)
   Genes: fig|435.5.peg.2770 or A0U92_12200

21. UTP:L-glutamine amido-ligase (ADP-forming), EC 6.3.4.2
   H2O + ATP + L-Glutamine + UTP => ADP + Phosphate + L-Glutamate + CTP + 2 H+  (cytosol)
   Genes: fig|435.5.peg.1148 or A0U92_04990

22. CTP diphosphohydrolase (diphosphate-forming), EC 3.6.1.-, 3.6.1.65, 3.6.1.8
   H2O + CTP => PPi + CMP + 2 H+  (cytosol)
   Genes: fig|435.5.peg.2514 or A0U92_11045

23. UTP:ammonia ligase(ADP-forming), EC 6.3.4.2
   ATP + NH3 + UTP => ADP + Phosphate + CTP + 2 H+  (cytosol)
   Genes: fig|435.5.peg.1148 or A0U92_04990

24. ATP:UDP phosphotransferase, EC 2.7.4.6
   ATP + UDP <=> ADP + UTP  (cytosol)
   Genes: fig|435.5.peg.995 or A0U92_04355

25. ATP:2'-deoxy-5-hydroxymethylcytidine-5'-diphosphate phosphotransferase, EC 2.7.4.6
   ATP + 2'-Deoxy-5-hydroxymethylcytidine-5'-diphosphate => ADP + 2'-Deoxy-5-hydroxymethylcytidine-5'-triphosphate  (cytosol)
   Genes: fig|435.5.peg.995 or A0U92_04355

26. 2'-Deoxycytidine 5'-monophosphate phosphohydrolase, EC 3.1.3.-, 3.1.3.5
   H2O + dCMP => Phosphate + Deoxycytidine  (cytosol)
   Genes: fig|435.5.peg.1690 or A0U92_07340 or fig|435.5.peg.2289 or A0U92_10070

27. Deoxycytidine aminohydrolase, EC 3.5.4.14, 3.5.4.5
   H2O + H+ + Deoxycytidine => NH3 + Deoxyuridine  (cytosol)
   Genes: fig|435.5.peg.1723 or A0U92_07475

28. Cytosine aminohydrolase, EC 3.5.4.1
   H2O + H+ + Cytosine => NH3 + Uracil  (cytosol)
   Genes: fig|435.5.peg.1426 or A0U92_06180

29. uracil hydro-lyase (adding D-ribose 5-phosphate;pseudouridine-5'-phosphate-forming), EC 3.2.-.-, 4.2.1.70
   Uracil + ribose-5-phosphate => H2O + Pseudouridine 5'-phosphate  (cytosol)
   Genes: fig|435.5.peg.2140 or A0U92_09385 or fig|435.5.peg.1309 or A0U92_05710 or fig|435.5.peg.272 or A0U92_01175 or ((fig|435.5.peg.2156 or A0U92_09465) and (fig|435.5.peg.884 or A0U92_03850)) or fig|435.5.peg.1285 or A0U92_05610

30. UMP:diphosphate phospho-alpha-D-ribosyltransferase, EC 2.4.2.9
   Uracil + PRPP => PPi + H+ + UMP  (cytosol)
   Genes: fig|435.5.peg.1861 or A0U92_08115

31. 5,6-Dihydrouracil:NADP+ oxidoreductase, EC 1.3.1.2
   NADP + Hydrouracil <=> NADPH + H+ + Uracil  (cytosol)
   Genes: fig|435.5.peg.2521 or A0U92_11080

32. Orotidine-5'-phosphate:diphosphate phospho-alpha-D-ribosyl-transferase, EC 2.4.2.10
   PRPP + Orotate => PPi + H+ + Orotidylic acid  (cytosol)
   Genes: fig|435.5.peg.2070 or A0U92_09050

33. orotidine-5'-phosphate carboxy-lyase (UMP-forming), EC 4.1.1.23
   H+ + Orotidylic acid => CO2 + UMP  (cytosol)
   Genes: fig|435.5.peg.3614 or A0U92_15905

34. (S)-Dihydroorotate amidohydrolase, EC 3.5.2.3
   H2O + S-Dihydroorotate <=> H+ + N-Carbamoyl-L-aspartate  (cytosol)
   Genes: fig|435.5.peg.1143 or A0U92_04970 or fig|435.5.peg.2131 or A0U92_09340

35. 2',3'-Cyclic CMP 3'-nucleotidohydrolase, EC 3.1.4.16
   H2O + 2',3'-Cyclic CMP => H+ + 3'-CMP  (cytosol)
   Genes: fig|435.5.peg.3000 or A0U92_13215

36. Cytidine-5'-monophosphate phosphohydrolase, EC 3.1.3.5, 3.1.3.91
   H2O + CMP => Phosphate + Cytidine  (cytosol)
   Genes: fig|435.5.peg.1690 or A0U92_07340 or fig|435.5.peg.2289 or A0U92_10070

37. Cytidine aminohydrolase, EC 3.5.4.5
   H2O + H+ + Cytidine => NH3 + Uridine  (cytosol)
   Genes: fig|435.5.peg.1723 or A0U92_07475

38. 2',3'-Cyclic UMP 3'-nucleotidohydrolase, EC 3.1.4.16
   H2O + 2',3'-Cyclic UMP => H+ + 3'-UMP  (cytosol)
   Genes: fig|435.5.peg.3000 or A0U92_13215

39. 5-Methylcytosine aminohydrolase, EC 3.5.4.1
   H2O + H+ + 5-Methylcytosine => NH3 + Thymine  (cytosol)
   Genes: fig|435.5.peg.1426 or A0U92_06180

40. 5,6-Dihydrothymine:NADP+ oxidoreductase, EC 1.3.1.2
   NADP + Dihydrothymine <=> NADPH + H+ + Thymine  (cytosol)
   Genes: fig|435.5.peg.2521 or A0U92_11080

41. hydrogen-carbonate:L-glutamine amido-ligase (ADP-forming, carbamate-phosphorylating), EC 6.3.5.5
   H2O + 2 ATP + L-Glutamine + H2CO3 => 2 ADP + Phosphate + L-Glutamate + 2 H+ + Carbamoylphosphate  (cytosol)
   Genes: (fig|435.5.peg.2304 or A0U92_10145) and (fig|435.5.peg.2302 or A0U92_10135)

42. Carbamoyl-phosphate:L-aspartate carbamoyltransferase, EC 2.1.3.2
   L-Aspartate + Carbamoylphosphate => Phosphate + H+ + N-Carbamoyl-L-aspartate  (cytosol)
   Genes: fig|435.5.peg.2132 or A0U92_09345

43. 5,6-Dihydrouracil amidohydrolase, EC 3.5.2.2
   H2O + Hydrouracil => H+ + 3-Ureidopropanoate  (cytosol)
   Genes: fig|435.5.peg.2526 or A0U92_11100

44. N-Carbamoyl-beta-alanine amidohydrolase, EC 3.5.1.6
   H2O + 2 H+ + 3-Ureidopropanoate => CO2 + NH3 + beta-Alanine  (cytosol)
   Genes: fig|435.5.peg.3478 or A0U92_15305 or fig|435.5.peg.2520 or A0U92_11075

45. 5,6-Dihydrothymine amidohydrolase, EC 3.5.2.2
   H2O + Dihydrothymine => H+ + 3-Ureidoisobutyrate  (cytosol)
   Genes: fig|435.5.peg.2526 or A0U92_11100

46. 3-Ureidoisobutyrate amidohydrolase, EC 3.5.1.6
   H2O + 2 H+ + 3-Ureidoisobutyrate => CO2 + NH3 + 3-Aminoisobutanoate  (cytosol)
   Genes: fig|435.5.peg.3478 or A0U92_15305 or fig|435.5.peg.2520 or A0U92_11075

47. 3-hydroxypropionate:NADP+ oxidoreductase, EC 1.1.1.-, 1.1.1.298
   NADP + Hydracrylic acid <=> NADPH + H+ + 3-Oxopropanoate  (cytosol)
   Genes: fig|435.5.peg.525 or A0U92_02250

Subsystem: Pyrimidine metabolism